Path2Models BMID000000140286: Nitrogen metabolism
Organism: Treponema brennaborense (strain DSM 12168 / CIP 105900 / DD5/3)
13 reactions and 20 genes.
The model assigns no subsystems; reactions are grouped by the KEGG pathway of their KEGG reaction, so a group may be only a fragment of its pathway. Arrows are two-way because the pipeline did not curate directions.

- H(+) + L-glutamine zwitterion + ADP + phosphate <=> NH4(+) + ATP + L-glutamate in the intracellular. L-Glutamate:ammonia ligase (ADP-forming) (EC 6.3.1.2), encoded by Trebr_0398 or Trebr_0690 or MetaCyc_GHVD_403_MONOMER or MetaCyc_GHVD_703_MONOMER. KEGG R00253.
- H(+) + 2-oxoglutarate + L-glutamine zwitterion + NADPH <=> NADP(+) + 2 L-glutamate in the intracellular. L-Glutamate:NADP+ oxidoreductase (transaminating) (EC 1.4.1.13), encoded by Trebr_0847 or Trebr_2325 or Trebr_0513 or Trebr_1512 or Trebr_0693 or MetaCyc_GHVD_688_MONOMER or MetaCyc_GHVD_863_MONOMER or MetaCyc_GHVD_2382_MONOMER. KEGG R00114.
- H(+) + NADH(2-) + 2-oxoglutarate + L-glutamine zwitterion <=> NAD(+) + 2 L-glutamate in the intracellular. L-glutamate:NAD+ oxidoreductase (transaminating) (EC 1.4.1.14), encoded by Trebr_0847 or Trebr_2325 or Trebr_0513 or Trebr_1512 or Trebr_0693. KEGG R00093.
- H2O + NADP(+) + L-glutamate <=> H(+) + NH4(+) + 2-oxoglutarate + NADPH in the intracellular. L-Glutamate:NADP+ oxidoreductase (deaminating) (EC 1.4.1.13, 1.4.1.2, 1.4.1.3, 1.4.1.4), encoded by Trebr_0513 or Trebr_0847 or Trebr_1512 or Trebr_2325 or MetaCyc_GHVD_526_MONOMER or MetaCyc_GHVD_688_MONOMER or MetaCyc_GHVD_863_MONOMER or MetaCyc_GHVD_2382_MONOMER. KEGG R00248.
- H2O + NAD(+) + L-glutamate <=> H(+) + NADH(2-) + NH4(+) + 2-oxoglutarate in the intracellular. L-glutamate:NAD+ oxidoreductase (deaminating) (EC 1.4.1.2, 1.4.1.3, 1.4.1.4), encoded by Trebr_0513 or Trebr_0847 or Trebr_1512 or Trebr_2325. KEGG R00243.
- 5 H(+) + 3 NADH(2-) + nitrite <=> NH4(+) + 2 H2O + 3 NAD(+) in the intracellular. NIRBD-RXN.c (EC 1.6.6.-, 1.7.1.4), encoded by Trebr_1116. KEGG R00787.
- 2 H(+) + NADH(2-) + hydroxylamine <=> NH4(+) + H2O + NAD(+) in the intracellular. ammonia:NAD+ oxidoreductase (EC 1.7.1.10, 1.7.99.1), encoded by MetaCyc_GHVD_2573_MONOMER. KEGG R00143.
- 5 H(+) + nitrite + 3 NADPH <=> NH4(+) + 2 H2O + 3 NADP(+) in the intracellular. Nitrite reductase (NAD(P)H) (EC 1.7.1.4), encoded by Trebr_1116 or MetaCyc_GHVD_1139_MONOMER. KEGG R00789.
- 8 H(+) + 8 reduced ferredoxin + 16 H2O + 16 ATP + dinitrogen <=> 2 NH4(+) + 8 oxidized ferredoxin + 16 ADP + 16 phosphate + H2 in the intracellular. reduced ferredoxin:dinitrogen oxidoreductase (ATP-hydrolysing) (EC 1.18.6.1), encoded by Trebr_1222 or MetaCyc_GHVD_1249_MONOMER or MetaCyc_GHVD_1247_MONOMER. KEGG R05185.
- 7 H(+) + nitrite + 6 reduced ferredoxin <=> NH4(+) + 6 oxidized ferredoxin + 2 H2O in the intracellular. Ammonia:ferredoxin oxidoreductase (EC 1.7.7.1), encoded by Trebr_1116. KEGG R00790.
- H2O + ATP + 6 a reduced flavodoxin + dinitrogen <=> 2 NH4(+) + 6 an oxidized flavodoxin + ADP + phosphate in the intracellular. Reduced flavodoxin:dinitrogen oxidoreductase (ATP-hydrolysing) (EC 1.19.6.1), encoded by Trebr_1222. KEGG R05186.
- 6 H(+) + nitrite + 6 ferrocytochrome c <=> NH4(+) + 2 H2O + 6 ferricytochrome c in the intracellular. ammonia:ferricytochrome-c oxidoreductase (EC 1.7.2.2), encoded by Trebr_1116. KEGG R05712.
- 3 H(+) + carbamoyl phosphate(2-) + 2 ADP + phosphate <=> CO(2) + NH4(+) + H2O + 2 ATP in the intracellular. Carbon-dioxide:ammonia ligase (ADP-forming,carbamate-phosphorylating) (EC 6.3.4.16), encoded by MetaCyc_GHVD_248_MONOMER. KEGG R00149.